One subsystem of iAF692modified (desmondlun/MOST), a genome-scale metabolic model of an organism or community that the file does not name: 56 reactions.
The model file names no subsystems; reactions are grouped by the subsystem or pathway that their identifiers have in BiGG, VMH, KEGG or MetaCyc, so a group may be only a fragment of its pathway.

1. cobalt transport in/out via permease no H+
   Co2+ [cytosol] <-> Co2+ [extracellular]

2. L-glutamate transport via proton symport reversible
   L-Glutamate [extracellular] + H+ [extracellular] <-> L-Glutamate [cytosol] + H+ [cytosol]

3. phosphate transport via ABC system, EC 3.6.3.27
   ATP [cytosol] + H2O [cytosol] + Phosphate [extracellular] -> ADP [cytosol] + H+ [cytosol] + 2 Phosphate [cytosol]

4. manganese transport via ABC system, EC 3.6.3.35
   ATP [cytosol] + H2O [cytosol] + Mn2+ [extracellular] -> ADP [cytosol] + H+ [cytosol] + Mn2+ [cytosol] + Phosphate [cytosol]

5. riboflavin transport in via proton symport
   H+ [extracellular] + Riboflavin [extracellular] -> H+ [cytosol] + Riboflavin [cytosol]

6. Cob 1 alamin-HBI transport via ABC system
   ATP [cytosol] + H2O [cytosol] + Cob I alamin-HBI [extracellular] -> ADP [cytosol] + Cob I alamin-HBI [cytosol] + H+ [cytosol] + Phosphate [cytosol]

7. ydroxyphenylacetate transport in via proton symporter
   4-Hydroxyphenylacetate [extracellular] + H+ [extracellular] <-> 4-Hydroxyphenylacetate [cytosol] + H+ [cytosol]

8. chlorideion transport out via diffusion
   Chloride [extracellular] <-> Chloride [cytosol]

9. inorganic diphosphatase one proton translocation, EC 3.6.1.1
   H2O [cytosol] + Diphosphate [cytosol] -> 2 Phosphate [cytosol] + H+ [extracellular]

10. thiamine transport via ABC system
   ATP [cytosol] + H2O [cytosol] + Thiamin [extracellular] -> ADP [cytosol] + H+ [cytosol] + Phosphate [cytosol] + Thiamin [cytosol]

11. zinc transport via ABC system, EC 3.6.3.5
   ATP [cytosol] + H2O [cytosol] + Zinc [extracellular] -> ADP [cytosol] + H+ [cytosol] + Phosphate [cytosol] + Zinc [cytosol]

12. L-lysine transport out via proton antiport reversible
   L-Lysine [cytosol] + H+ [extracellular] <-> H+ [cytosol] + L-Lysine [extracellular]

13. L-leucine reversible transport via proton symport
   H+ [extracellular] + L-Leucine [extracellular] <-> H+ [cytosol] + L-Leucine [cytosol]

14. H+-exporting ATPase, EC 3.6.3.6
   ATP [cytosol] + H+ [cytosol] + H2O [cytosol] -> ADP [cytosol] + Phosphate [cytosol] + 2 H+ [extracellular]

15. molybdate transport via ABC system, EC 3.6.3.29
   ATP [cytosol] + H2O [cytosol] + Molybdate [extracellular] -> ADP [cytosol] + H+ [cytosol] + Molybdate [cytosol] + Phosphate [cytosol]

16. iron III dicitrate transport via ABC system
   ATP [cytosol] + H2O [cytosol] + 2 Citrate [extracellular] + Fe3+ [extracellular] -> ADP [cytosol] + 2 Citrate [cytosol] + Fe3+ [cytosol] + H+ [cytosol] + Phosphate [cytosol]

17. Dimethyl sulfide Transport
   Dimethyl sulfide [extracellular] <-> Dimethyl sulfide [cytosol]

18. sulfate transport exchange via proton symport
   H+ [extracellular] + Sulfite [extracellular] <-> H+ [cytosol] + Sulfite [cytosol]

19. D-gluconate transport via proton symport reversible
   D-Gluconate [extracellular] + H+ [extracellular] <-> D-Gluconate [cytosol] + H+ [cytosol]

20. thiosulfate transport via ABC system, EC 3.6.3.25
   ATP [cytosol] + H2O [cytosol] + Thiosulfate [extracellular] -> ADP [cytosol] + H+ [cytosol] + Phosphate [cytosol] + Thiosulfate [cytosol]

21. indole-3-acetate transport via proton symport
   H+ [cytosol] + Indole-3-acetate [cytosol] <-> H+ [extracellular] + Indole-3-acetate [extracellular]

22. ethanolamine transport in/out via proton symport
   Ethanolamine [extracellular] + H+ [extracellular] <-> Ethanolamine [cytosol] + H+ [cytosol]

23. sulfate transport in via proton symport
   H+ [extracellular] + Sulfate [extracellular] -> H+ [cytosol] + Sulfate [cytosol]

24. phenylacetate transport in via proton symporter
   H+ [extracellular] + Phenylacetic acid [extracellular] <-> H+ [cytosol] + Phenylacetic acid [cytosol]

25. iron II transport via ABC system
   ATP [cytosol] + H2O [cytosol] + Fe2+ [extracellular] -> ADP [cytosol] + Fe2+ [cytosol] + H+ [cytosol] + Phosphate [cytosol]

26. unknown riboflavin degradation product diffusion
   unknown riboflavin degradation product [extracellular] <-> unknown riboflavin degradation product [cytosol]

27. Cobinamide transport via ABC system, EC 3.6.3.33
   ATP [cytosol] + H2O [cytosol] + Cobinamide [extracellular] -> ADP [cytosol] + Cobinamide [cytosol] + H+ [cytosol] + Phosphate [cytosol]

28. Monomethylamine symport
   H+ [extracellular] + monomethylamine [extracellular] <-> H+ [cytosol] + monomethylamine [cytosol]

29. R -acetoin transport via proton symport
   R -Acetoin [extracellular] + H+ [extracellular] <-> R -Acetoin [cytosol] + H+ [cytosol]

30. 4-Aminobenzoate mitochondrial transport via symport
   4-Aminobenzoate [extracellular] + H+ [extracellular] <-> 4-Aminobenzoate [cytosol] + H+ [cytosol]

31. Na+/K+ exchanging ATPase 1, EC 3.6.3.9
   ATP [cytosol] + H2O [cytosol] + Sodium [cytosol] + potassium [extracellular] -> ADP [cytosol] + H+ [cytosol] + potassium [cytosol] + Phosphate [cytosol] + Sodium [extracellular]

32. Trimethylamine symport
   H+ [extracellular] + trimethylamine [extracellular] <-> H+ [cytosol] + trimethylamine [cytosol]

33. iron III transport via ABC system, EC 3.6.3.30
   ATP [cytosol] + H2O [cytosol] + Fe3+ [extracellular] -> ADP [cytosol] + Fe3+ [cytosol] + H+ [cytosol] + Phosphate [cytosol]

34. acetolactate reversible transport via proton symport
   S -2-Acetolactate [extracellular] + H+ [extracellular] <-> S -2-Acetolactate [cytosol] + H+ [cytosol]

35. Methane Transport
   methane [extracellular] <-> methane [cytosol]

36. sulfate transport via ABC system, EC 3.6.3.25
   ATP [cytosol] + H2O [cytosol] + Sulfate [extracellular] -> ADP [cytosol] + H+ [cytosol] + Phosphate [cytosol] + Sulfate [cytosol]

37. folate transport via proton simport
   Folate [extracellular] + H+ [extracellular] <-> Folate [cytosol] + H+ [cytosol]

38. Nitrogen exchange diffusion
   nitrogen [extracellular] <-> nitrogen [cytosol]

39. Dimethylamine symport
   dimethylamine [extracellular] + H+ [extracellular] <-> dimethylamine [cytosol] + H+ [cytosol]

40. Glycine betaine transport via ABC system
   ATP [cytosol] + H2O [cytosol] + Glycine betaine [extracellular] -> ADP [cytosol] + Glycine betaine [cytosol] + H+ [cytosol] + Phosphate [cytosol]

41. unknown cobalamin degradation product diffusion
   unknown degradation product of cbl1 for adocbl-HBI synthesis [extracellular] <-> unknown degradation product of cbl1 for adocbl-HBI synthesis [cytosol]

42. L-proline transport via ABC system
   ATP [cytosol] + H2O [cytosol] + L-Proline [extracellular] -> ADP [cytosol] + H+ [cytosol] + Phosphate [cytosol] + L-Proline [cytosol]

43. sulfur diffusion
   Sulfur [extracellular] <-> Sulfur [cytosol]

44. Ech Hydrogenase
   2 ferredoxin reduced 2 4Fe-4S [cytosol] + 3 H+ [cytosol] <-> 2 ferredoxin oxidized 2 4Fe-4S [cytosol] + H2 [cytosol] + H+ [extracellular]

45. hydrogen transport
   H2 [cytosol] <-> H2 [extracellular]

46. Methanethiol Transport
   Methanethiol [extracellular] <-> Methanethiol [cytosol]

47. L-isoleucine reversible transport via proton symport
   H+ [extracellular] + L-Isoleucine [extracellular] <-> H+ [cytosol] + L-Isoleucine [cytosol]

48. L-valine reversible transport via proton symport
   H+ [extracellular] + L-Valine [extracellular] <-> H+ [cytosol] + L-Valine [cytosol]

49. Copper export via ATPase, EC 3.6.3, 3.6.3.4
   ATP [cytosol] + Cu2+ [cytosol] + H2O [cytosol] -> ADP [cytosol] + H+ [cytosol] + Phosphate [cytosol] + Cu2+ [extracellular]

50. Copper transport via ABC system, EC 3.6.3.4
   ATP [cytosol] + H2O [cytosol] + Cu2+ [extracellular] -> ADP [cytosol] + Cu2+ [cytosol] + H+ [cytosol] + Phosphate [cytosol]

51. magnesium transport via ABC system, EC 3.6.3.2
   ATP [cytosol] + H2O [cytosol] + magnesium [extracellular] -> ADP [cytosol] + H+ [cytosol] + magnesium [cytosol] + Phosphate [cytosol]

52. magnesium transport in/out via permease no H+
   magnesium [cytosol] <-> magnesium [extracellular]

53. nickel transport via ABC system, EC 3.6.3.24
   ATP [cytosol] + H2O [cytosol] + nickel [extracellular] -> ADP [cytosol] + H+ [cytosol] + nickel [cytosol] + Phosphate [cytosol]

54. nickel transport in/out via permease no H+
   nickel [cytosol] <-> nickel [extracellular]

55. cadmium transport out via ABC system, EC 3.6.3.3, 3.6.3.46
   ATP [cytosol] + Cadmium [cytosol] + H2O [cytosol] -> ADP [cytosol] + H+ [cytosol] + Phosphate [cytosol] + Cadmium [extracellular]

56. cadmium transport in via ABC system, EC 3.6.3.46
   ATP [cytosol] + H2O [cytosol] + Cadmium [extracellular] -> ADP [cytosol] + Cadmium [cytosol] + H+ [cytosol] + Phosphate [cytosol]

Subsystem: Transport